Alternate Carbon Metabolism in an organism or community that the file does not name
Subsystem of gapfilled (petemeng/metagenomics-best-practices), a genome-scale metabolic model of an organism or community that the file does not name. It holds 41 reactions and 38 genes.
The model file names no subsystems; reactions are grouped by the subsystem or pathway that their identifiers have in BiGG, VMH, KEGG or MetaCyc, so a group may be only a fragment of its pathway.

1. N-acetylmuramate 6-phosphate hydrolase, EC 4.2.1.126
   N-acetylmuramate 6-phosphate + H2O → N-Acetyl-D-glucosamine 6-phosphate + D-Lactate  (cytosol)
   Rhea 26410, 26411; KEGG R08555; MetaNetX MNXR95273

2. N-acetylglucosamine-6-phosphate deacetylase, EC 3.5.1.25
   N-Acetyl-D-glucosamine 6-phosphate + H2O → Acetate + D-Glucosamine 6-phosphate  (cytosol)
   Rhea 22936, 22937; KEGG R02059; MetaNetX MNXR95528

3. N-acetylmannosamine 6-phosphate epimerase, EC 5.1.3.9
   N-Acetyl-D-mannosamine 6-phosphate ⇌ N-Acetyl-D-glucosamine 6-phosphate  (cytosol)
   Rhea 25257, 25258; KEGG R02087; MetaNetX MNXR95804

4. Alcohol dehydrogenase (methanol), EC 1.1.1.244
   Methanol + Nicotinamide adenine dinucleotide ⇌ Formaldehyde + H+ + Nicotinamide adenine dinucleotide - reduced  (cytosol)
   Genes: SGB_002__k141_11329_27 or SGB_002__k141_2431_24
   Rhea 19401, 19402; KEGG R00605; MetaNetX MNXR95708

5. Alcohol dehydrogenase (glycerol), EC 1.1.1.21, 1.1.1.72
   D-Glyceraldehyde + H+ + Nicotinamide adenine dinucleotide - reduced ⇌ Glycerol + Nicotinamide adenine dinucleotide  (cytosol)
   Genes: SGB_002__k141_11329_27 or SGB_002__k141_21507_90 or SGB_002__k141_2431_24
   Rhea 30027, 30028; KEGG R01036; MetaNetX MNXR95709

6. Glycerol kinase, EC 2.7.1.30
   ATP + Glycerol → ADP + Glycerol 3-phosphate + H+  (cytosol)
   Genes: SGB_002__k141_13204_27
   Rhea 21644, 21645; KEGG R00847; MetaNetX MNXR100348

7. Glycerol-3-phosphate dehydrogenase (NADP), EC 1.1.1.94
   Glycerol 3-phosphate + Nicotinamide adenine dinucleotide phosphate ⇌ Dihydroxyacetone phosphate + H+ + Nicotinamide adenine dinucleotide phosphate - reduced  (cytosol)
   Genes: SGB_002__k141_42102_20
   Rhea 11096, 11097; KEGG R00844; MetaNetX MNXR99877

8. Alkaline phosphatase, EC 3.1.3.1, 3.1.3.2
   Dihydroxyacetone phosphate + H2O → Dihydroxyacetone + Phosphate  (cytosol)
   Genes: SGB_002__k141_33607_2
   Rhea 51728, 51729; KEGG R01010; MetaNetX MNXR95764

9. Dihydroxyacetone phosphotransferase, EC 2.7.1.121
   Dihydroxyacetone + Phosphoenolpyruvate → Dihydroxyacetone phosphate + Pyruvate  (cytosol)
   Genes: SGB_002__k141_38696_6
   Rhea 18381, 18382; KEGG R01012; MetaNetX MNXR97364

10. L-fuculose 1-phosphate aldolase, EC 4.1.2.17
   L-Fuculose 1-phosphate ⇌ Dihydroxyacetone phosphate + L-Lactaldehyde  (cytosol)
   Genes: SGB_002__k141_20443_86
   Rhea 12933, 12934; KEGG R02262; MetaNetX MNXR99470

11. Tagatose-bisphosphate aldolase, EC 4.1.2.40
   D-Tagatose 1,6-biphosphate ⇌ Dihydroxyacetone phosphate + Glyceraldehyde 3-phosphate  (cytosol)
   Rhea 22948, 22949; KEGG R01069; MetaNetX MNXR104798

12. Lacaldehyde reductase (S-propane-1,2-diol forming), EC 1.1.1.77
   H+ + L-Lactaldehyde + Nicotinamide adenine dinucleotide - reduced ⇌ (S)-Propane-1,2-diol + Nicotinamide adenine dinucleotide  (cytosol)
   Genes: SGB_002__k141_11329_27 or SGB_002__k141_21507_90 or SGB_002__k141_2431_24
   Rhea 15933, 15934; KEGG R02258; MetaNetX MNXR95714

13. Lacaldehyde reductase (S-propane-1,2-diol forming)
   H+ + L-Lactaldehyde + Nicotinamide adenine dinucleotide phosphate - reduced → (S)-Propane-1,2-diol + Nicotinamide adenine dinucleotide phosphate  (cytosol)
   Genes: SGB_002__k141_30190_15

14. Aldehyde dehydrogenase (acetaldehyde, NADP), EC 1.2.1.-, 1.2.1.4, 1.2.1.5
   Acetaldehyde + H2O + Nicotinamide adenine dinucleotide phosphate → Acetate + 2 H+ + Nicotinamide adenine dinucleotide phosphate - reduced  (cytosol)
   Genes: SGB_002__k141_42448_39
   Rhea 25298, 25299; KEGG R00711; MetaNetX MNXR95750

15. Aldehyde dehydrogenase (butanal, NAD)
   Butanal + H2O + Nicotinamide adenine dinucleotide → Butyrate (n-C4:0) + 2 H+ + Nicotinamide adenine dinucleotide - reduced  (cytosol)
   MetaNetX MNXR95755

16. Acetyl-CoA:butyrate-CoA transferase, EC 2.8.3.8
   Acetyl-CoA + Butyrate (n-C4:0) → Acetate + Butanoyl-CoA  (cytosol)
   MetaNetX MNXR96217

17. 3,5-cyclic-nucleotide phosphodiesterase
   Cyclic diguanosine monophosphate + H2O → 5-Phosphoguanylyl(3->5)guanosine + H+  (cytosol)
   Genes: SGB_002__k141_10972_32 or SGB_002__k141_16170_31 or SGB_002__k141_20443_118 or SGB_002__k141_21924_63 or SGB_002__k141_22112_15 or SGB_002__k141_29874_17 or SGB_002__k141_38121_41 or SGB_002__k141_51470_34
   MetaNetX MNXR96524

18. Beta-fructofuranosidase, EC 3.2.1.26
   H2O + Sucrose 6-phosphate → D-Fructose + D-Glucose 6-phosphate  (cytosol)
   KEGG R03921; MetaNetX MNXR99590

19. Hexokinase (D-fructose:ATP), EC 2.7.1.1, 2.7.1.4
   ATP + D-Fructose → ADP + D-Fructose 6-phosphate + H+  (cytosol)
   Genes: SGB_002__k141_42448_36
   KEGG R00867; MetaNetX MNXR100614

20. Mannose-6-phosphate isomerase, EC 5.3.1.8
   D-Mannose 6-phosphate ⇌ D-Fructose 6-phosphate  (cytosol)
   Genes: SGB_002__k141_56029_23
   KEGG R01819; MetaNetX MNXR101382

21. Phosphoglucomutase, EC 5.4.2.2, 5.4.2.5, 5.4.2.8
   D-Glucose 1-phosphate ⇌ D-Glucose 6-phosphate  (cytosol)
   Genes: SGB_002__k141_29874_32
   KEGG R08639; MetaNetX MNXR102548

22. Galactitol-1-phosphate dehydrogenase, EC 1.1.1.251
   Galactitol 1-phosphate + Nicotinamide adenine dinucleotide ⇌ H+ + Nicotinamide adenine dinucleotide - reduced + D-Tagatose 6-phosphate  (cytosol)
   KEGG R05571; MetaNetX MNXR100275

23. Glycolate oxidase
   Glycolate + Ubiquinone-8 → Glyoxylate + Ubiquinol-8  (cytosol)
   Genes: SGB_002__k141_21507_35 and SGB_002__k141_21507_36 and SGB_002__k141_21507_37
   MetaNetX MNXR100339

24. Glycolate oxidase
   Glycolate + Menaquinone 8 → Glyoxylate + Menaquinol 8  (cytosol)
   Genes: (SGB_002__k141_29181_47 and SGB_002__k141_45374_40) or (SGB_002__k141_21507_35 and SGB_002__k141_21507_36 and SGB_002__k141_21507_37)
   MetaNetX MNXR100340

25. Glycolate oxidase
   2-Demethylmenaquinone 8 + Glycolate → 2-Demethylmenaquinol 8 + Glyoxylate  (cytosol)
   Genes: SGB_002__k141_21507_35 and SGB_002__k141_21507_36 and SGB_002__k141_21507_37
   MetaNetX MNXR100341

26. Hydroxypyruvate isomerase, EC 5.3.1.22
   Hydroxypyruvate ⇌ 2-Hydroxy-3-oxopropanoate  (cytosol)
   Rhea 11952, 11953; KEGG R01394; MetaNetX MNXR100692

27. Tartronate semialdehyde reductase, EC 1.1.1.60
   2-Hydroxy-3-oxopropanoate + H+ + Nicotinamide adenine dinucleotide - reduced ⇌ (R)-Glycerate + Nicotinamide adenine dinucleotide  (cytosol)
   Genes: SGB_002__k141_21507_34
   Rhea 18845, 18846; KEGG R01745; MetaNetX MNXR100682

28. Hydroxypyruvate reductase (NADH), EC 1.1.1.26, 1.1.1.29, 1.1.1.81
   H+ + Hydroxypyruvate + Nicotinamide adenine dinucleotide - reduced → (R)-Glycerate + Nicotinamide adenine dinucleotide  (cytosol)
   Genes: SGB_002__k141_12914_12 or SGB_002__k141_20443_141 or SGB_002__k141_2431_16
   Rhea 17905, 17906; KEGG R01388; MetaNetX MNXR100325

29. Hydroxypyruvate reductase (NADPH), EC 1.1.1.79, 1.1.1.81
   H+ + Hydroxypyruvate + Nicotinamide adenine dinucleotide phosphate - reduced → (R)-Glycerate + Nicotinamide adenine dinucleotide phosphate  (cytosol)
   Genes: SGB_002__k141_12914_12 or SGB_002__k141_17028_12
   Rhea 18657, 18658; KEGG R01392; MetaNetX MNXR100336

30. 2-methylcitrate dehydratase, EC 4.2.1.79
   2-Methylcitrate → Cis-2-Methylaconitate + H2O  (cytosol)
   Rhea 17725, 17726; KEGG R04424; MetaNetX MNXR101413

31. 2-methylisocitrate dehydratase, EC 4.2.1.99
   Cis-2-Methylaconitate + H2O ⇌ Methylisocitrate  (cytosol)
   Genes: SGB_002__k141_29181_40
   Rhea 17941, 17942; KEGG R04425; MetaNetX MNXR101580

32. Phosphomannomutase, EC 5.4.2.8
   D-Mannose 1-phosphate ⇌ D-Mannose 6-phosphate  (cytosol)
   Genes: SGB_002__k141_29874_32
   Rhea 11140, 11141; KEGG R01818; MetaNetX MNXR101729

33. Propane-1,2-diol:NADP+ 1-oxidoreductase, EC 1.1.1
   H+ + D-Lactaldehyde + Nicotinamide adenine dinucleotide phosphate - reduced → (R)-Propane-1,2-diol + Nicotinamide adenine dinucleotide phosphate  (cytosol)
   Genes: SGB_002__k141_30190_15
   MetaNetX MNXR103108

34. Phosphopentomutase, EC 5.4.2.2, 5.4.2.7
   Alpha-D-Ribose 1-phosphate ⇌ Alpha-D-Ribose 5-phosphate  (cytosol)
   Genes: SGB_002__k141_29874_32
   MetaNetX MNXR103115

35. Trehalose-6-phosphate hydrolase, EC 3.2.1.122, 3.2.1.93
   H2O + Alpha,alpha'-Trehalose 6-phosphate → D-Glucose 6-phosphate + D-Glucose  (cytosol)
   Rhea 23008, 23009; KEGG R00837, R06113; MetaNetX MNXR104925

36. Alpha,alpha-trehalase (periplasm), EC 3.2.1.28
   H2O + Trehalose → 2 D-Glucose  (periplasm)
   Rhea 20868, 20869; KEGG R00010, R06103; MetaNetX MNXR95163

37. UDPglucose 4-epimerase, EC 5.1.3.2
   UDPglucose ⇌ UDPgalactose  (cytosol)
   Genes: SGB_002__k141_21507_31 or SGB_002__k141_21924_50
   Rhea 22168, 22169; KEGG R00291; MetaNetX MNXR143428

38. Acyl-CoA dehydrogenase (pentanoyl-CoA)
   Flavin adenine dinucleotide oxidized + Pentanoyl-CoA ⇌ Flavin adenine dinucleotide reduced + Pent-2-enoyl-CoA  (cytosol)
   Genes: SGB_002__k141_30242_3
   Rhea 43456, 43457; MetaNetX MNXR105196

39. Acetate-CoA ligase (ADP-forming), EC 6.2.1.13
   ATP + Coenzyme A + Propionate (n-C3:0) → ADP + Phosphate + Propanoyl-CoA  (cytosol)
   Genes: SGB_002__k141_3299_3
   MetaNetX MNXR95221

40. Phosphate acetyltransferase, EC 2.3.1.222, 2.3.1.8
   Phosphate + Propanoyl-CoA → Coenzyme A + Propanoyl phosphate  (cytosol)
   Genes: SGB_002__k141_55353_42
   Rhea 28046, 28047; KEGG R00921; MetaNetX MNXR102416

41. Propionate kinase, EC 2.7.2.15
   ADP + Propanoyl phosphate ⇌ ATP + Propionate (n-C3:0)  (cytosol)
   Genes: SGB_002__k141_13204_22
   MetaNetX MNXR95897

Genes: SGB_002__k141_3299_3, SGB_002__k141_11329_27, SGB_002__k141_2431_24, SGB_002__k141_21507_90, SGB_002__k141_42448_39, SGB_002__k141_33607_2, SGB_002__k141_10972_32, SGB_002__k141_16170_31, SGB_002__k141_20443_118, SGB_002__k141_21924_63, SGB_002__k141_22112_15, SGB_002__k141_29874_17, SGB_002__k141_38121_41, SGB_002__k141_51470_34, SGB_002__k141_38696_6, SGB_002__k141_20443_86, SGB_002__k141_42102_20, SGB_002__k141_21507_35, SGB_002__k141_21507_36, SGB_002__k141_21507_37, SGB_002__k141_29181_47, SGB_002__k141_45374_40, SGB_002__k141_13204_27, SGB_002__k141_42448_36, SGB_002__k141_12914_12, SGB_002__k141_20443_141, SGB_002__k141_2431_16, SGB_002__k141_17028_12, SGB_002__k141_30190_15, SGB_002__k141_56029_23, SGB_002__k141_29181_40, SGB_002__k141_29874_32, SGB_002__k141_13204_22, SGB_002__k141_55353_42, SGB_002__k141_21507_34, SGB_002__k141_21507_31, SGB_002__k141_21924_50, SGB_002__k141_30242_3